One subsystem of AGORA2 Enterococcus faecalis RMC5, a genome-scale metabolic model of Enterococcus faecalis RMC5, version 2.01: 9 reactions and 9 genes.

reaction | equation | compartment | EC | gene rule | PMID
acyl-carrier protein synthase | apoprotein + CoA → acyl carrier protein + H+ + adenosine 3,5-bismonophosphate(4-) | cytosol | 2.7.8.7 | WMI_RS06960 | -
2-dehydropantoate 2-reductase | 2-Dehydropantoate + H+ + NADPH → NADP+ + (R)-Pantoate | cytosol | 1.1.1.169 | 1169289.3.1376.peg or 1169289.3.1897.peg | -
Pantothenate Kinase | ATP + (R)-Pantothenate → D-4-Phosphopantothenate + ADP + H+ | cytosol | 2.7.1.33 | 1169289.3.158_7.peg | -
Phosphopantothenate-Cysteine Ligase | D-4-Phosphopantothenate + ATP + L-cysteine → N-((R)-4-Phosphopantothenoyl)-L-cysteine + AMP + H+ + Diphosphate | cytosol | 6.3.2.-, 6.3.2.5 | WMI_RS14145 | -
Phosphopantothenoylcysteine Decarboxylase | N-((R)-4-Phosphopantothenoyl)-L-cysteine + H+ → CO2 + Pantetheine 4-phosphate | cytosol | 4.1.1.36 | 1169289.3.2061.peg | -
Phosphopantetheine Adenylyltransferase (Ec 2.7.7.3) | ATP + H+ + Pantetheine 4-phosphate → Dephospho-CoA + Diphosphate | cytosol | - | 1169289.3.1903_15.peg | -
Dephospho Coenzyme A Kinase | ATP + Dephospho-CoA → ADP + CoA + H+ | cytosol | 2.7.1.24 | 1169289.3.679_12.peg | -
ATP:Pantothenate 4-Phosphotransferase | ATP + pantetheine ⇌ ADP + H+ + Pantetheine 4-phosphate | cytosol | 2.7.1.33 | 1169289.3.158_7.peg | -
(R)-4-Phosphopantothenate:L-Cysteine Ligase Ec:6.3.2.5 | D-4-Phosphopantothenate + CTP + L-cysteine → N-((R)-4-Phosphopantothenoyl)-L-cysteine + CMP + H+ + Diphosphate | cytosol | 6.3.2.5 | 1169289.3.2060.peg | -

Subsystem: CoA synthesis